pyrimidine ribonucleosides salvage III in an organism or community that the file does not name
Subsystem of BT (cumbof/muODE), a genome-scale metabolic model of an organism or community that the file does not name. It holds 3 reactions and 1 gene.

- H2O + Uridine ⇌ Uracil + D-Ribose in the cytosol. Uridine ribohydrolase (EC 3.2.2.3), encoded by CP092641_1_2524.
- H2O + Uridine ⇌ Uracil + beta-D-Ribofuranose in the cytosol. Uridine ribohydrolase (EC 3.2.2.3), encoded by CP092641_1_2524.
- H2O + Cytidine ⇌ D-Ribose + Cytosine in the cytosol. Cytidine ribohydrolase (EC 3.2.2.3), encoded by CP092641_1_2524.